Glutathione metabolism in Mogibacterium timidum ATCC 33093
Subsystem of AGORA 1.03 Mogibacterium timidum ATCC 33093, a genome-scale metabolic model of Mogibacterium timidum ATCC 33093. It holds 3 reactions and 4 genes.

- L-cysteinylglycine + H2O → L-cysteine + Glycine in the cytosol. Alanyl Aminopeptidase (Cys-Gly) (EC 3.4.11.1, 3.4.11.2, 3.4.11.23), encoded by g.212219.CDS.1218 or g.212219.CDS.1508 or g.212219.CDS.614.
- 2 Reduced glutathione + Hydrogen peroxide → Oxidized glutathione + 2 H2O in the cytosol. Glutathione Peroxidase, encoded by g.212219.CDS.227 or g.212219.CDS.227.
- 2 Reduced glutathione + NADP+ ⇌ Oxidized glutathione + H+ + NADPH in the cytosol. glutathione disulfide reductase, encoded by unknown gene.

Genes: g.212219.CDS.1218, g.212219.CDS.1508, g.212219.CDS.614, g.212219.CDS.227